One subsystem of iZM4_478 (AaroncrowAries/eciZM547), a genome-scale metabolic model of Zymomonas mobilis subsp. mobilis ZM4 = ATCC 31821: 76 reactions.
The model file names no subsystems; reactions are grouped by the subsystem or pathway that their identifiers have in BiGG, VMH, KEGG or MetaCyc, so a group may be only a fragment of its pathway.

1. LalaDgluMdap (tripeptide) transport via diffusion (extracellular to periplasm)
   L-alanine-D-glutamate-meso-2,6-diaminoheptanedioate [extracellular] ⇌ L-alanine-D-glutamate-meso-2,6-diaminoheptanedioate [periplasm]

2. LalaDgluMdapDala (pentapeptide) transport via diffusion (extracellular to periplasm)
   L-alanine-D-glutamate-meso-2,6-diaminoheptanedioate-D-alanine [extracellular] ⇌ L-alanine-D-glutamate-meso-2,6-diaminoheptanedioate-D-alanine [periplasm]

3. acetaldehyde transport via diffusion (extracellular to periplasm)
   Acetaldehyde [extracellular] ⇌ Acetaldehyde [periplasm]

4. Acetate transport via diffusion (extracellular to periplasm)
   Acetate [extracellular] ⇌ Acetate [periplasm]

5. adenine transport via diffusion (extracellular to periplasm)
   Adenine [extracellular] ⇌ Adenine [periplasm]

6. GlcNAc-anhMurNAc transport via diffusion (extracellular to periplasm)
   N-Acetyl-D-glucosamine(anhydrous)N-Acetylmuramic acid [extracellular] ⇌ N-Acetyl-D-glucosamine(anhydrous)N-Acetylmuramic acid [periplasm]

7. L-arginine transport via diffusion (extracellular to periplasm)
   L-Arginine [extracellular] ⇌ L-Arginine [periplasm]

8. L-asparagine transport via diffusion (extracellular to periplasm)
   L-Asparagine [extracellular] ⇌ L-Asparagine [periplasm]

9. L-aspartate transport via diffusion (extracellular to periplasm)
   L-Aspartate [extracellular] ⇌ L-Aspartate [periplasm]

10. Biotin transport via diffusion (extracellular to periplasm)
   Biotin [extracellular] ⇌ Biotin [periplasm]

11. butanesulfonate transport via diffusion (extracellular to periplasm)
   butanesulfonate [extracellular] ⇌ butanesulfonate [periplasm]

12. calcium (Ca+2) transport via diffusion (extracellular to periplasm), EC 3.6.3.8
   Calcium [extracellular] ⇌ Calcium [periplasm]

13. cadmium (Cd+2) transport via diffusion (extracellular to periplasm)
   Cadmium [extracellular] ⇌ Cadmium [periplasm]

14. L-Cysteinylglycine transport via diffusion (extracellular to periplasm)
   Cys-Gly [extracellular] ⇌ Cys-Gly [periplasm]

15. choline transport via diffusion (extracellular to periplasm)
   Choline [extracellular] ⇌ Choline [periplasm]

16. chloride (Cl-1) transport via diffusion (extracellular to periplasm)
   Chloride [extracellular] ⇌ Chloride [periplasm]

17. CO2 transport via diffusion (extracellular to periplasm)
   CO2 [extracellular] ⇌ CO2 [periplasm]

18. cobalt (Co+2) transport via diffusion (extracellular to periplasm)
   Co2+ [extracellular] ⇌ Co2+ [periplasm]

19. copper (Cu+1) transport via diffusion (extracellular to periplasm)
   Cu+ [extracellular] ⇌ Cu+ [periplasm]

20. Cyanate transport via diffusion (extracellular to periplasm)
   Cyanate [extracellular] ⇌ Cyanate [periplasm]

21. ethanolamine transport via diffusion (extracellular)
   Ethanolamine [extracellular] ⇌ Ethanolamine [periplasm]

22. ethanesulfonate transport via diffusion (extracellular to periplasm)
   ethanesulfonate [extracellular] ⇌ ethanesulfonate [periplasm]

23. ethanol transport via diffusion (extracellular to periplasm)
   Ethanol [extracellular] ⇌ Ethanol [periplasm]

24. formaldehyde transport via diffusion (extracellular to periplasm)
   Formaldehyde [extracellular] ⇌ Formaldehyde [periplasm]

25. iron (II) transport via diffusion (extracellular to periplasm)
   Fe2+ [extracellular] ⇌ Fe2+ [periplasm]

26. iron (III) transport via diffusion (extracellular to periplasm)
   Fe3+ [extracellular] ⇌ Fe3+ [periplasm]

27. fructose transport via diffusion (extracellular to periplasm)
   D-Fructose [extracellular] ⇌ D-Fructose [periplasm]

28. glycero-3-phosphocholine transport via diffusion (extracellular to periplasm)
   sn-Glycero-3-phosphocholine [extracellular] ⇌ sn-Glycero-3-phosphocholine [periplasm]

29. glycero-3-phosphoethanolamine transport via diffusion (extracellular to periplasm)
   sn-Glycero-3-phosphoethanolamine [extracellular] ⇌ sn-Glycero-3-phosphoethanolamine [periplasm]

30. glycerophoglycerol transport via diffusion (extracellular to periplasm)
   Glycerophosphoglycerol [extracellular] ⇌ Glycerophosphoglycerol [periplasm]

31. glycero-3-phospho-1-inositol transport via diffusion (extracellular to periplasm)
   sn-Glycero-3-phospho-1-inositol [extracellular] ⇌ sn-Glycero-3-phospho-1-inositol [periplasm]

32. glycerophosphserine transport via diffusion (extracellular to periplasm)
   Glycerophosphoserine [extracellular] ⇌ Glycerophosphoserine [periplasm]

33. beta D-galactose transport via diffusion (extracellular to periplasm)
   beta D-Galactose [extracellular] ⇌ beta D-Galactose [periplasm]

34. D-galactose transport via diffusion (extracellular to periplasm)
   D-Galactose [extracellular] ⇌ D-Galactose [periplasm]

35. GDP transport via diffusion (extracellular to periplasm)
   GDP [extracellular] ⇌ GDP [periplasm]

36. D-gluconate transport via diffusion (extracellular to periplasm)
   D-Gluconate [extracellular] ⇌ D-Gluconate [periplasm]

37. glucose transport via diffusion (extracellular to periplasm)
   D-Glucose [extracellular] ⇌ D-Glucose [periplasm]

38. L-glutamine transport via diffusion (extracellular to periplasm)
   L-Glutamine [extracellular] ⇌ L-Glutamine [periplasm]

39. L-glutamate transport via diffusion (extracellular to periplasm)
   L-Glutamate [extracellular] ⇌ L-Glutamate [periplasm]

40. Glycerol-3-phosphate transport via diffusion (extracellular to periplasm)
   Glycerol 3-phosphate [extracellular] ⇌ Glycerol 3-phosphate [periplasm]

41. glycerol transport via diffusion (extracellular to periplasm)
   Glycerol [extracellular] ⇌ Glycerol [periplasm]

42. glutathione transport via diffusion (extracellular to periplasm)
   Reduced glutathione [extracellular] ⇌ Reduced glutathione [periplasm]

43. GTP transport via diffusion (extracellular to periplasm)
   GTP [extracellular] ⇌ GTP [periplasm]

44. H2O transport via diffusion (extracellular to periplasm)
   H2O [extracellular] ⇌ H2O [periplasm]
   Genes: none (spontaneous)

45. h2s transport via diffusion (extracellular to periplasm)
   Hydrogen sulfide [extracellular] ⇌ Hydrogen sulfide [periplasm]

46. hydrogen transport via diffusion (extracellular to periplasm)
   H2 [extracellular] ⇌ H2 [periplasm]

47. proton transport via diffusion (extracellular to periplasm)
   H+ [extracellular] ⇌ H+ [periplasm]

48. inositol transport via diffusion (extracellular to periplasm)
   myo-Inositol [extracellular] ⇌ myo-Inositol [periplasm]

49. isethionate transport via diffusion (extracellular to periplasm)
   Isethionic acid [extracellular] ⇌ Isethionic acid [periplasm]

50. potassium transport via diffusion (extracellular to periplasm)
   potassium [extracellular] ⇌ potassium [periplasm]

51. L-alanyl-D-glutamate transport via diffusion (extracellular to periplasm)
   L-alanine-D-glutamate [extracellular] ⇌ L-alanine-D-glutamate [periplasm]

52. L-alanyl-L-glutamate transport via diffusion (extracellular to periplasm)
   L-alanine-L-glutamate [extracellular] ⇌ L-alanine-L-glutamate [periplasm]

53. L-lysine transport via diffusion (extracellular to periplasm)
   L-Lysine [extracellular] ⇌ L-Lysine [periplasm]

54. Methanol transport via diffusion (extracellular to periplasm)
   Methanol [extracellular] ⇌ Methanol [periplasm]

55. magnesium (Mg+2) transport via diffusion (extracellular to periplasm)
   magnesium [extracellular] ⇌ magnesium [periplasm]

56. molybdate transport via diffusion (extracellular to periplasm)
   Molybdate [extracellular] ⇌ Molybdate [periplasm]

57. methanesulfonate transport via diffusion (extracellular to periplasm)
   methanesulfonate [extracellular] ⇌ methanesulfonate [periplasm]

58. nitrious oxide transport via diffusion (extracellular to periplasm)
   Nitrous oxide [extracellular] ⇌ Nitrous oxide [periplasm]

59. sodium transport via diffusion (extracellular to periplasm)
   Sodium [extracellular] ⇌ Sodium [periplasm]

60. ammonia transport via diffusion (extracellular to periplasm)
   Ammonium [extracellular] ⇌ Ammonium [periplasm]

61. nickel transport via diffusion (extracellular to periplasm)
   nickel [extracellular] ⇌ nickel [periplasm]

62. NMN transport via diffusion (extracellular to periplasm)
   NMN [extracellular] ⇌ NMN [periplasm]

63. nitric oxide transport via diffusion (extracellular to periplasm)
   Nitric oxide [extracellular] ⇌ Nitric oxide [periplasm]

64. oxygen transport via diffusion (extracellular to periplasm)
   O2 [extracellular] ⇌ O2 [periplasm]

65. phosphate transport via diffusion (extracellular to periplasm)
   Phosphate [extracellular] ⇌ Phosphate [periplasm]

66. (R)-Pantothenate transport
   (R)-Pantothenate [extracellular] ⇌ (R)-Pantothenate [periplasm]

67. D-sorbitol transport via diffusion (extracellular to periplasm)
   D-Sorbitol [extracellular] ⇌ D-Sorbitol [periplasm]

68. L-serine transport via diffusion (extracellular to periplasm)
   L-Serine [extracellular] ⇌ L-Serine [periplasm]

69. shikimate transport
   Shikimate [periplasm] ⇌ Shikimate [extracellular]

70. SO2 transport via diffusion (extracellular to periplasm)
   sulfur dioxide [extracellular] ⇌ sulfur dioxide [periplasm]

71. sulfate transport via diffusion (extracellular to periplasm)
   Sulfate [extracellular] ⇌ Sulfate [periplasm]

72. succinate transport via diffusion (extracellular to periplasm)
   Succinate [extracellular] ⇌ Succinate [periplasm]

73. sulfoaceate transport via diffusion (extracellular to periplasm)
   sulfoacetate [extracellular] ⇌ sulfoacetate [periplasm]

74. Thiamine transport via diffusion (extracellular to periplasm)
   Thiamin [extracellular] ⇌ Thiamin [periplasm]

75. D-xylose transport via diffusion (extracellular to periplasm)
   D-Xylose [extracellular] ⇌ D-Xylose [periplasm]

76. Fumerate transport via diffusion (extracellular to periplasm)
   Fumerate [extracellular] ⇌ Fumerate [periplasm]

Subsystem: Transport, Outer Membrane Porin